# RNA degradation - Streptococcus pyogenes MGAS2096 (serotype M12)
KEGG pathway spj03018
Organism: Streptococcus pyogenes MGAS2096 (serotype M12) (Prokaryotes > Bacteria > Bacilli > Streptococcus)
The steps and any description are KEGG's general ones. This genome's genes are matched to them by orthology.
Class: Genetic Information Processing > Folding, sorting and degradation

The correct processing, quality control and turnover of cellular RNA molecules are critical to many aspects in the expression of genetic information. In eukaryotes, two major pathways of mRNA decay exist and both pathways are initiated by poly(A) shortening of the mRNA. In the 5' to 3' pathway, this is followed by decapping which then permits the 5' to 3' exonucleolytic degradation of transcripts. In the 3' to 5' pathway, the exosome, a large multisubunit complex, plays a key role. The exosome exists in archaeal cells, too. In bacteria, endoribonuclease E, a key enzyme involved in RNA decay and processing, organizes a protein complex called degradosome. RNase E or R interacts with the phosphate-dependent exoribonuclease polynucleotide phosphorylase, DEAD-box helicases, and additional factors in the RNA-degrading complex.

[Genes]
- eno (MGAS2096_Spy0618): Enolase [K01689; EC 4.2.1.11]
- MGAS2096_Spy1683: Polyribonucleotide nucleotidyltransferase [K00962; EC 2.7.7.8]
- MGAS2096_Spy0433: Exoribonuclease II [K12573; EC 3.1.13.1]
- deaD (MGAS2096_Spy1224): ATP-dependent RNA helicase [K05592; EC 5.6.2.7]
- MGAS2096_Spy1363: Hydrolase [K18682; EC 3.1.-.-]
- MGAS2096_Spy1621: Zn-dependent hydrolase [K12574; EC 3.1.-.-]
- MGAS2096_Spy0820: Zn-dependent hydrolase [K12574; EC 3.1.-.-]
- pfk (MGAS2096_Spy1049): 6-phosphofructokinase [K00850; EC 2.7.1.11]
- dnaK (MGAS2096_Spy1526): Chaperone protein dnaK [K04043]
- groEL (MGAS2096_Spy1795): 60 kDa chaperonin GROEL [K04077; EC 5.6.1.7]
